One subsystem of bin_006 (David-Lee86/min-com-choc), a genome-scale metabolic model of an organism or community that the file does not name: 9 reactions and 10 genes.

reaction | equation | compartment | EC | gene rule | PMID
GTP 7,8-8,9-dihydrolase (pyrophosphate-forming) | 4 H2O + GTP -> 3 H+ + 2 phosphate + 2,5-diamino-6-(5-phospho-D-ribosylamino)pyrimidin-4(3H)-one + formate | cytosol | - | (bin_006_contig49_23578_24102_+) or (bin_006_contig54_93063_93608_-) | -
2,5-Diamino-6-hydroxy-4-(5-phosphoribosylamino)-pyrimidine | H+ + H2O + 2,5-diamino-6-(5-phospho-D-ribosylamino)pyrimidin-4(3H)-one -> 5-amino-6-(5-phospho-D-ribosylamino)uracil + ammonium | cytosol | - | (bin_006_contig33_45012_45389_+) or (bin_006_contig33_45451_46113_+) | -
5-amino-6-(5-phosphoribitylamino)uracil:NADP+ 1'-oxidoreductase | 5-amino-6-(5-phospho-D-ribosylamino)uracil + NADPH + H+ -> 5-amino-6-(5-phospho-D-ribitylamino)uracil + NADP+ | cytosol | - | (bin_006_contig33_45012_45389_+) or (bin_006_contig33_45451_46113_+) | -
pyrimidine phosphatase | 5-amino-6-(5-phospho-D-ribitylamino)uracil + H2O -> 5-amino-6-(D-ribitylamino)uracil + phosphate | cytosol | - | (bin_006_contig62_56277_56654_-) or (bin_006_contig62_56690_57031_-) | -
6,7-Dimethyl-8-(1-D-ribityl)lumazine:6,7-dimethyl-8-(1-D-ribityl) | 5-amino-6-(D-ribitylamino)uracil + 1-deoxy-L-glycero-tetrulose 4-phosphate -> H+ + 6,7-dimethyl-8-(1-D-ribityl)lumazine + phosphate + 2 H2O | cytosol | - | (bin_006_contig33_46206_46433_+) or (bin_006_contig33_46513_46674_+) | -
6,7-Dimethyl-8-(1-D-ribityl)lumazine:6,7-dimethyl-8-(1-D-ribityl) | H+ + 2 6,7-dimethyl-8-(1-D-ribityl)lumazine -> 5-amino-6-(D-ribitylamino)uracil + riboflavin | cytosol | - | bin_006_contig16_41365_41988_- | -
ATP:riboflavin 5'-phosphotransferase | ATP + riboflavin -> FMN + ADP + H+ | cytosol | - | bin_006_contig64_268441_269379_+ | -
ATP:FMN adenylyltransferase | FMN + ATP + H+ <-> FAD + diphosphate | cytosol | - | bin_006_contig64_268441_269379_+ | -
3,4-Dihydroxy-2-butanone 4-phosphate synthase | D-ribulose 5-phosphate -> H+ + formate + 1-deoxy-L-glycero-tetrulose 4-phosphate | cytosol | - | bin_006_contig49_23578_24102_+ | -

Genes: bin_006_contig33_46206_46433_+, bin_006_contig33_46513_46674_+, bin_006_contig64_268441_269379_+, bin_006_contig33_45012_45389_+, bin_006_contig33_45451_46113_+, bin_006_contig62_56277_56654_-, bin_006_contig62_56690_57031_-, bin_006_contig16_41365_41988_-, bin_006_contig49_23578_24102_+, bin_006_contig54_93063_93608_-

Subsystem: flavin biosynthesis I (bacteria and plants)